Pyruvate metabolism in Listeria monocytogenes ATCC 19117
Subsystem of Listeria monocytogenes ATCC 19117 (complicatedZ/CGP), a genome-scale metabolic model of Listeria monocytogenes ATCC 19117. It holds 26 reactions and 59 genes.

reaction | equation | compartment | EC | gene rule | PMID
AACGLYDH: aldehyde dehydrogenase (aminoacetaldehyde, nad[c]) | Aminoacetaldehyde + H2O + NAD+ <=> Glycine + 2 H+ + NADH | cytosol | 1.2.1.3 | WP_003724705.1 | -
ACOAH: Acyl-CoA hydrolase | Acyl coenzyme A + H2O <=> R total + CoA + 2 H+ | cytosol | - | ATE45_RS12400 | -
ACTNR: (R)-Acetoin racemase | (R)-Acetoin <=> (S)-Acetoin | cytosol | - | ATE45_RS05145 or WP_003725651.1 or WP_003725716.1 or WP_003724969.1 or ATE45_RS01455 or WP_003724971.1 or WP_014929031.1 or WP_003726807.1 or ATE45_RS05175 or ATE45_RS01445 or ATE45_RS11750 | -
ALCD19: alcohol dehydrogenase (glycerol) | D-Glyceraldehyde + H+ + NADH <=> Glycerol + NAD+ | cytosol | 1.1.1.1 | WP_003721578.1 or WP_003729754.1 or ATE45_RS10685 or WP_003725785.1 or WP_003727278.1 or ATE45_RS08355 | -
ALCD4: alcohol dehydrogenase (butanol) | butanol + NAD+ <=> Butanal + H+ + NADH | cytosol | 1.1.1.- | ATE45_RS05420 and unknown gene | -
DHAPT: Dihydroxyacetone phosphotransferase | glycerone + Phosphoenolpyruvate => Dihydroxyacetone phosphate + Pyruvate | cytosol | 2.7.1.121 | (ATE45_RS04400 or ATE45_RS01640) or (ATE45_RS04400 or ATE45_RS01640) or (ATE45_RS01635 or ATE45_RS04380) or (ATE45_RS01630 or ATE45_RS04385) | -
MGSA: Methylglyoxal Synthase | Dihydroxyacetone phosphate => methylglyoxal + phosphate | cytosol | 4.2.3.3 | WP_003723016.1 or ATE45_RS12195 | -
LGTHL: Lactoylglutathione Lyase | Reduced glutathione + methylglyoxal => (R)-S-lactoylglutathionate(1-) | cytosol | 4.4.1.5 | ATE45_RS12000 or WP_003734385.1 or ATE45_RS13565 | -
GLYOX: Hydroxyacylglutathione Hydrolase | H2O + (R)-S-lactoylglutathionate(1-) => Reduced glutathione + H+ + D-lactate | cytosol | 3.1.2.6 | ATE45_RS13560 | -
ACHBS: 2-aceto-2-hydroxybutanoate synthase | 2-Oxobutanoate + H+ + Pyruvate => (S)-2-Aceto-2-hydroxybutanoate + CO2 | cytosol | 2.2.1.6 | WP_003727965.1 | -
ACTLDCCL: acetylenedicarboxylate carboxy-lyase (pyruvate-forming) | Acetylenedicarboxylate + H2O + H+ <=> CO2 + Pyruvate | cytosol | - | WP_003724708.1 | -
PFL: pyruvate formate lyase | CoA + Pyruvate => Acetyl-CoA + Formate | cytosol | 2.3.1.54 | (ATE45_RS12250 or ATE45_RS09545) or ATE45_RS09550 | -
ACALD: acetaldehyde dehydrogenase (acetylating) | Acetaldehyde + CoA + NAD+ <=> Acetyl-CoA + H+ + NADH | cytosol | 1.2.1.10 | ATE45_RS10685 or ATE45_RS08395 | -
ACCOACL: Acetyl-CoA:carbon-dioxide ligase (ADP-forming) | Acetyl-CoA + Carboxybiotin-carboxyl-carrier protein => Holocarboxylase (biotin covalent bound to Lys residue of apoC) + Malonyl-CoA | cytosol | 6.4.1.2 | ATE45_RS10380 and ATE45_RS10385 | -
POR4: Pyruvate-flavodoxin oxidoreductase (EC 1.2.7.-) | Acetyl-CoA + CO2 + Reduced ferredoxin <=> CoA + Oxidized ferredoxin + H+ + Pyruvate | cytosol | 1.2.7.1 | ATE45_RS06735 | -
POX: pyruvate oxidase | H2O + Pyruvate + Ubiquinone-8 => Acetate + CO2 + Ubiquinol-8 | cytosol | 1.2.2.2 | ATE45_RS06285 | -
ACKr: acetate kinase | Acetate + ATP <=> Acetyl phosphate + ADP | cytosol | 2.7.2.1 | ATE45_RS10425 or WP_003741223.1 or WP_003724707.1 | -
PTAr: phosphotransacetylase | Acetyl-CoA + phosphate <=> Acetyl phosphate + CoA | cytosol | 2.3.1.8 | WP_003734503.1 or ATE45_RS13200 or WP_003722362.1 | -
PPIACPT: Pyrophosphate:acetate phosphotransferase | Acetate + Diphosphate => Acetyl phosphate + phosphate | cytosol | - | ATE45_RS02690 or WP_003727553.1 | -
PYROX: pyruvate oxidase | H+ + O2 + phosphate + Pyruvate => Acetyl phosphate + CO2 + Hydrogen peroxide | cytosol | 1.2.3.3 | WP_003734437.1 | -
HEDCHL: 2-Hydroxyethylenedicarboxylate hydro-lyase | enol-Oxaloacetate <=> Acetylenedicarboxylate + H2O | cytosol | - | WP_003724708.1 | -
LACL: S lactate acetaldehyde lyase formate forming | L-lactate => Acetaldehyde + Formate | cytosol | - | ATE45_RS12610 | -
L_LACD: L-Lactate dehydrogenase, irreversible | 2 Ferricytochrome c + L-lactate => 2 Ferrocytochrome C + 2 H+ + Pyruvate | cytosol | - | WP_003731599.1 or WP_003722739.1 or WP_003726645.1 or ATE45_RS10190 or ATE45_RS10860 or ATE45_RS03550 | -
L_LACD2: L-Lactate dehydrogenase (ubiquinone) | L-lactate + Ubiquinone-8 => Pyruvate + Ubiquinol-8 | cytosol | 1.1.2.3 | WP_003731599.1 or WP_003722739.1 or ATE45_RS10190 or WP_003726645.1 or ATE45_RS10860 or ATE45_RS03550 | -
L_LACD3: L-Lactate dehydrogenase (menaquinone) | L-lactate + Menaquinone 8 => Menaquinol 8 + Pyruvate | cytosol | 1.1.2.3 | WP_003726645.1 or ATE45_RS10190 or WP_003722739.1 or WP_003731599.1 or ATE45_RS03550 or ATE45_RS10860 | -
ME2: Malic Enzyme (NADP) | L-malate + NADP+ => CO2 + NADPH + Pyruvate | cytosol | 1.1.1.40 | WP_003726321.1 | -

Genes: WP_003724705.1, ATE45_RS10685, ATE45_RS08395, ATE45_RS10380, ATE45_RS10385, WP_003727965.1, ATE45_RS10425, WP_003741223.1, WP_003724707.1, ATE45_RS12400, WP_003724708.1, ATE45_RS05145, WP_003725651.1, WP_003725716.1, WP_003724969.1, ATE45_RS01455, WP_003724971.1, WP_014929031.1, WP_003726807.1, ATE45_RS05175, ATE45_RS01445, ATE45_RS11750, WP_003721578.1, WP_003729754.1, WP_003725785.1, WP_003727278.1, ATE45_RS08355, ATE45_RS05420, ATE45_RS04400, ATE45_RS01640, ATE45_RS01635, ATE45_RS04380, ATE45_RS01630, ATE45_RS04385, ATE45_RS13560, ATE45_RS12610, ATE45_RS12000, WP_003734385.1, ATE45_RS13565, WP_003731599.1, WP_003722739.1, WP_003726645.1, ATE45_RS10190, ATE45_RS10860, ATE45_RS03550, WP_003726321.1, WP_003723016.1, ATE45_RS12195, ATE45_RS12250, ATE45_RS09545, ATE45_RS09550, ATE45_RS06735, ATE45_RS06285, ATE45_RS02690, WP_003727553.1, WP_003734503.1, ATE45_RS13200, WP_003722362.1, WP_003734437.1